Pathway: Metabolic pathways - Corynebacterium glutamicum SCgG2 (part 7 of 7)
KEGG pathway cgg01100
Organism: Corynebacterium glutamicum SCgG2 (Prokaryotes > Bacteria > Actinomycetota > Corynebacterium)
The steps and any description are KEGG's general ones. This genome's genes are matched to them by orthology.

Further reactions:
Stachyose <=> D-Gal alpha 1->6D-Gal alpha 1->6D-Glucose. Stachyose + H2O <=> D-Gal alpha 1->6D-Gal alpha 1->6D-Glucose + D-Fructose (R03635, EC 3.2.1.26). Catalysed by beta-fructofuranosidase: C629_06420, C629_13000.
sn-Glycerol 3-phosphate <=> Glycerol. sn-Glycerol 3-phosphate + H2O <=> Glycerol + Orthophosphate (R00841, EC 3.1.3.21). Catalysed by glycerol-1-phosphatase: C629_07855.
sn-Glycerol 3-phosphate <=> Glycerone phosphate. sn-Glycerol 3-phosphate + NAD+ <=> Glycerone phosphate + NADH + H+ (R00842, EC 1.1.1.94). Catalysed by glycerol-3-phosphate dehydrogenase (NAD(P)+): gpsA (C629_07405).
sn-Glycerol 3-phosphate <=> Glycerone phosphate. sn-Glycerol 3-phosphate + NADP+ <=> Glycerone phosphate + NADPH + H+ (R00844, EC 1.1.1.94). Catalysed by glycerol-3-phosphate dehydrogenase (NAD(P)+): gpsA.
sn-Glycerol 3-phosphate <=> Glycerol. ATP + Glycerol <=> ADP + sn-Glycerol 3-phosphate (R00847, EC 2.7.1.30). Catalysed by glycerol kinase: glpK (C629_14175).
sn-Glycerol 3-phosphate <=> Glycerone phosphate. sn-Glycerol 3-phosphate + FAD <=> Glycerone phosphate + FADH2 (R00848, EC 1.1.5.3). Catalysed by glycerol-3-phosphate dehydrogenase: C629_08990.
N-Acetyl-D-glucosamine 6-phosphate <=> D-Glucosamine 6-phosphate. N-Acetyl-D-glucosamine 6-phosphate + H2O <=> D-Glucosamine 6-phosphate + Acetate (R02059, EC 3.5.1.25). Catalysed by N-acetylglucosamine-6-phosphate deacetylase: C629_13010.
N-Acetyl-D-glucosamine 6-phosphate <=> N-Acetyl-D-mannosamine 6-phosphate (R02087, EC 5.1.3.9). Catalysed by N-acylglucosamine-6-phosphate 2-epimerase: C629_13025.
CDP-diacylglycerol <=> Phosphatidylglycerophosphate. CDP-diacylglycerol + sn-Glycerol 3-phosphate <=> CMP + Phosphatidylglycerophosphate (R01801, EC 2.7.8.5). Catalysed by CDP-diacylglycerol---glycerol-3-phosphate 3-phosphatidyltransferase: C629_09510.
Cardiolipin <=> Phosphatidylglycerol. 2 Phosphatidylglycerol <=> Cardiolipin + Glycerol (R07390, EC 2.7.8.-). Catalysed by cardiolipin synthase A/B: C629_13475.
D-Glucose 6-phosphate <=> D-Glucose. ATP + D-Glucose <=> ADP + D-Glucose 6-phosphate (R00299, EC 2.7.1.2). Catalysed by glucokinase: C629_10590, C629_13020.
D-Glucose 6-phosphate <=> D-Fructose 6-phosphate (R00771, EC 5.3.1.9). Catalysed by glucose-6-phosphate isomerase: pgi.
D-Glucose 6-phosphate <=> 1D-myo-Inositol 3-phosphate (R07324, EC 5.5.1.4). Catalysed by myo-inositol-1-phosphate synthase: C629_14725.
Glutathione <=> Cys-Gly. Glutathione + H2O <=> Cys-Gly + L-Glutamate (R00494, EC 3.4.19.13). Catalysed by gamma-glutamyltranspeptidase / glutathione hydrolase: C629_05630.
Cys-Gly <=> Glycine + L-Cysteine. Cys-Gly + H2O <=> L-Cysteine + Glycine (R00899, EC 3.4.11.1, 3.4.11.2). Catalysed by leucyl aminopeptidase: C629_10685; aminopeptidase N: C629_11865.
Glutathione <=> (5-L-Glutamyl)-L-amino acid. Glutathione + L-Amino acid <=> Cys-Gly + (5-L-Glutamyl)-L-amino acid (R01262, EC 2.3.2.2). Catalysed by gamma-glutamyltranspeptidase / glutathione hydrolase: C629_05630.
R-S-Glutathione <=> R-S-Cysteinylglycine. R-S-Glutathione + H2O <=> R-S-Cysteinylglycine + L-Glutamate (R03916, EC 2.3.2.2). Catalysed by gamma-glutamyltranspeptidase / glutathione hydrolase: C629_05630.
R-S-Cysteinylglycine <=> S-Substituted L-cysteine. R-S-Cysteinylglycine + H2O <=> S-Substituted L-cysteine + Glycine (R04951, EC 3.4.11.1, 3.4.11.2). Catalysed by leucyl aminopeptidase: C629_10685; aminopeptidase N: C629_11865.
Glutathione disulfide <=> Glutathione. Hydrogen peroxide + 2 Glutathione <=> Glutathione disulfide + 2 H2O (R00274, EC 1.11.1.9). Catalysed by glutathione peroxidase: C629_12730.
(R)-2,3-Dihydroxypropane-1-sulfonate <=> (2R)-3-Sulfolactate. (R)-2,3-Dihydroxypropane-1-sulfonate + 2 NAD+ + H2O <=> (2R)-3-Sulfolactate + 2 NADH + 2 H+ (R09545, EC 1.1.1.308). Catalysed by sulfopropanediol 3-dehydrogenase: C629_00560.
Nitroalkane <=> Nitrite. Ethylnitronate + Oxygen + Reduced FMN <=> Acetaldehyde + Nitrite + FMN + H2O (R00025, EC 1.13.12.16). Catalysed by nitronate monooxygenase: C629_05530.
(R)-Malate <=> Pyruvate. (R)-Malate + NAD+ <=> Pyruvate + CO2 + NADH + H+ (R00215, EC 1.1.1.83). Catalysed by tartrate dehydrogenase/decarboxylase / D-malate dehydrogenase: C629_09145.
4-Hydroxy-2-oxoglutarate <=> Glyoxylate. 4-Hydroxy-2-oxoglutarate <=> Pyruvate + Glyoxylate (R00470, EC 4.1.3.42). Catalysed by 2-dehydro-3-deoxyphosphogluconate aldolase / (4S)-4-hydroxy-2-oxoglutarate aldolase: C629_00960.
L-Asparagine <=> L-Aspartate. L-Asparagine + H2O <=> L-Aspartate + Ammonia (R00485, EC 3.5.1.1). Catalysed by L-asparaginase: C629_10375.
L-Asparagine <=> L-Aspartate. ATP + L-Aspartate + L-Glutamine + H2O <=> AMP + Diphosphate + L-Asparagine + L-Glutamate (R00578, EC 6.3.5.4). Catalysed by asparagine synthase (glutamine-hydrolysing): C629_10645.
ITP <=> IMP. ITP + H2O <=> IMP + Diphosphate (R00720, EC 3.6.1.66). Catalysed by XTP/dITP diphosphohydrolase: C629_12325.
ITP <=> IDP. ATP + IDP <=> ADP + ITP (R00722, EC 2.7.4.6). Catalysed by nucleoside-diphosphate kinase: ndk.
Ethanol <=> Acetaldehyde. Ethanol + NADP+ <=> Acetaldehyde + NADPH + H+ (R00746, EC 1.1.1.2). Catalysed by alcohol dehydrogenase (NADP+): C629_02030.
Ethanol <=> Acetaldehyde. Ethanol + NAD+ <=> Acetaldehyde + NADH + H+ (R00754, EC 1.1.1.1). Catalysed by S-(hydroxymethyl)glutathione dehydrogenase / alcohol dehydrogenase: C629_00825; alcohol dehydrogenase, propanol-preferring: C629_13735.
Mannitol <=> D-Fructose. Mannitol + NAD+ <=> D-Fructose + NADH + H+ (R00868, EC 1.1.1.67). Catalysed by mannitol 2-dehydrogenase: C629_00875.
Dolichyl phosphate D-mannose <=> GDP-mannose + Dolichyl phosphate. GDP-mannose + Dolichyl phosphate <=> GDP + Dolichyl phosphate D-mannose (R01009, EC 2.4.1.83). Catalysed by dolichol-phosphate mannosyltransferase: C629_08200.
D-Ribose <=> D-Ribose 5-phosphate. ATP + D-Ribose <=> ADP + D-Ribose 5-phosphate (R01051, EC 2.7.1.15). Catalysed by ribokinase: C629_07650, C629_11295.
O-Acetyl-L-homoserine <=> L-Homocysteine. O-Acetyl-L-homoserine + Hydrogen sulfide <=> L-Homocysteine + Acetate (R01287, EC 2.5.1.49). Catalysed by O-acetylhomoserine (thiol)-lyase: C629_04065.
5-Methylcytosine <=> Thymine. 5-Methylcytosine + H2O <=> Thymine + Ammonia (R01411, EC 3.5.4.1). Catalysed by cytosine/creatinine deaminase: C629_00460.
Cob(I)alamin <=> Cobamide coenzyme. ATP + Cob(I)alamin <=> Triphosphate + Cobamide coenzyme (R01492, EC 2.5.1.17). Catalysed by cob(I)alamin adenosyltransferase: C629_12565.
Deoxycytidine <=> dCMP. dCMP + H2O <=> Deoxycytidine + Orthophosphate (R01664, EC 3.1.3.5). Catalysed by 5'-nucleotidase: C629_00130, C629_02025; 5'-nucleotidase: C629_10910.
(R)-S-Lactoylglutathione <=> (R)-Lactate. (R)-S-Lactoylglutathione + H2O <=> Glutathione + (R)-Lactate (R01736, EC 3.1.2.6). Catalysed by hydroxyacylglutathione hydrolase: C629_00345, C629_07360, C629_09000.
O-Acetyl-L-homoserine <=> L-Homoserine. Acetyl-CoA + L-Homoserine <=> CoA + O-Acetyl-L-homoserine (R01776, EC 2.3.1.31). Catalysed by homoserine O-acetyltransferase/O-succinyltransferase: metX, C629_05115.
Quinate <=> 3-Dehydroquinate. Quinate + NAD+ <=> 3-Dehydroquinate + NADH + H+ (R01872, EC 1.1.1.24). Catalysed by quinate/shikimate dehydrogenase (NAD+): C629_02475.
O-Acetyl-L-homoserine <=> L-Homocysteine. O-Acetyl-L-homoserine + Thiosulfate + Thioredoxin + H+ <=> L-Homocysteine + Sulfite + Thioredoxin disulfide + Acetate (R02026). Catalysed by cystathionine gamma-synthase: C629_12000; O-acetylhomoserine (thiol)-lyase: C629_04065.
Imidazole-4-acetaldehyde <=> Imidazole-4-acetate. Imidazole-4-acetaldehyde + NAD+ + H2O <=> Imidazole-4-acetate + NADH + H+ (R04065, EC 1.2.1.3). Catalysed by aldehyde dehydrogenase (NAD+): C629_00790, C629_00820, C629_03350, C629_11910, C629_13120.
Nicotinamide-beta-riboside <=> Nicotinamide D-ribonucleotide. Nicotinamide D-ribonucleotide + H2O <=> Nicotinamide-beta-riboside + Orthophosphate (R02323, EC 3.1.3.5). Catalysed by 5'-nucleotidase: C629_00130, C629_02025; 5'-nucleotidase: C629_10910.
Nicotinamide D-ribonucleotide <=> NAD+. NAD+ + H2O <=> AMP + Nicotinamide D-ribonucleotide (R00103, EC 3.6.1.22). Catalysed by NAD+ diphosphatase: C629_04675.
Nicotinamide D-ribonucleotide <=> NAD+. ATP + Nicotinamide D-ribonucleotide <=> Diphosphate + NAD+ (R00137, EC 2.7.7.18). Catalysed by nicotinate-nucleotide adenylyltransferase: nadD.
Nicotinamide D-ribonucleotide <=> Nicotinate D-ribonucleotide. Nicotinamide D-ribonucleotide + H2O <=> Nicotinate D-ribonucleotide + Ammonia (R02322, EC 3.5.1.42). Catalysed by nicotinamide-nucleotide amidase: C629_09505.
2-Dehydro-3-deoxy-L-rhamnonate <=> 2,4-Diketo-3-deoxy-L-fuconate. 2-Dehydro-3-deoxy-L-rhamnonate + NAD+ <=> 2,4-Diketo-3-deoxy-L-fuconate + NADH + H+ (R11339, EC 1.1.1.401). Catalysed by 2-dehydro-3-deoxy-L-rhamnonate dehydrogenase (NAD+): C629_11920.
Deoxycytidine <=> Deoxyuridine. Deoxycytidine + H2O <=> Deoxyuridine + Ammonia (R02485, EC 3.5.4.5). Catalysed by cytidine deaminase: C629_04900.
Deoxyuridine <=> dUMP. dUMP + H2O <=> Deoxyuridine + Orthophosphate (R02102, EC 3.1.3.5). Catalysed by 5'-nucleotidase: C629_00130, C629_02025; 5'-nucleotidase: C629_10910.
beta-D-Fructose 6-phosphate <=> alpha-D-Glucose 6-phosphate. alpha-D-Glucose 6-phosphate <=> beta-D-Fructose 6-phosphate (R02740, EC 5.3.1.9). Catalysed by glucose-6-phosphate isomerase: pgi.
2-Deoxy-D-ribose 5-phosphate <=> D-Glyceraldehyde 3-phosphate. 2-Deoxy-D-ribose 5-phosphate <=> D-Glyceraldehyde 3-phosphate + Acetaldehyde (R01066, EC 4.1.2.4). Catalysed by deoxyribose-phosphate aldolase: C629_02285.
2-Deoxy-D-ribose 5-phosphate <=> Deoxyribose. 2-Deoxy-D-ribose 5-phosphate + ADP <=> Deoxyribose + ATP (R02750, EC 2.7.1.15). Catalysed by ribokinase: C629_07650, C629_11295.
3-Oxoacyl-[acyl-carrier protein] <=> (3R)-3-Hydroxyacyl-[acyl-carrier protein]. (3R)-3-Hydroxyacyl-[acyl-carrier protein] + NADP+ <=> 3-Oxoacyl-[acyl-carrier protein] + NADPH + H+ (R02767, EC 1.1.1.100). Catalysed by 3-oxoacyl-[acyl-carrier protein] reductase: fabG, C629_11740, C629_15120.
UDP-N-acetylmuramoyl-L-alanine <=> UDP-N-acetylmuramoyl-L-alanyl-D-glutamate. ATP + UDP-N-acetylmuramoyl-L-alanine + D-Glutamate <=> ADP + Orthophosphate + UDP-N-acetylmuramoyl-L-alanyl-D-glutamate (R02783, EC 6.3.2.9). Catalysed by UDP-N-acetylmuramoylalanine--D-glutamate ligase: murD (C629_10465).
UDP-N-acetylmuramoyl-L-alanyl-gamma-D-glutamyl-L-lysine <=> UDPMurNAc(oyl-L-Ala-D-gamma-Glu-L-Lys-D-Ala-D-Ala). ATP + UDP-N-acetylmuramoyl-L-alanyl-gamma-D-glutamyl-L-lysine + D-Alanyl-D-alanine <=> ADP + Orthophosphate + UDPMurNAc(oyl-L-Ala-D-gamma-Glu-L-Lys-D-Ala-D-Ala) (R04573, EC 6.3.2.10). Catalysed by UDP-N-acetylmuramoyl-tripeptide--D-alanyl-D-alanine ligase: C629_10475.
UDPMurNAc(oyl-L-Ala-D-gamma-Glu-L-Lys-D-Ala-D-Ala) <=> MurAc(oyl-L-Ala-D-gamma-Glu-L-Lys-D-Ala-D-Ala)-diphospho-undecaprenol. UDPMurNAc(oyl-L-Ala-D-gamma-Glu-L-Lys-D-Ala-D-Ala) + di-trans,poly-cis-Undecaprenyl phosphate <=> UMP + MurAc(oyl-L-Ala-D-gamma-Glu-L-Lys-D-Ala-D-Ala)-diphospho-undecaprenol (R05629, EC 2.7.8.13). Catalysed by phospho-N-acetylmuramoyl-pentapeptide-transferase: mraY.
MurAc(oyl-L-Ala-D-gamma-Glu-L-Lys-D-Ala-D-Ala)-diphospho-undecaprenol <=> Undecaprenyl-diphospho-N-acetylmuramoyl-(N-acetylglucosamine)-L-alanyl-gamma-D-glutamyl-L-lysyl-D-alanyl-D-alanine. MurAc(oyl-L-Ala-D-gamma-Glu-L-Lys-D-Ala-D-Ala)-diphospho-undecaprenol + UDP-N-acetyl-alpha-D-glucosamine <=> Undecaprenyl-diphospho-N-acetylmuramoyl-(N-acetylglucosamine)-L-alanyl-gamma-D-glutamyl-L-lysyl-D-alanyl-D-alanine + UDP (R05662, EC 2.4.1.227). Catalysed by UDP-N-acetylglucosamine--N-acetylmuramyl-(pentapeptide) pyrophosphoryl-undecaprenol N-acetylglucosamine transferase: murG.
Undecaprenyl-diphospho-N-acetylmuramoyl-(N-acetylglucosamine)-L-alanyl-gamma-D-glutamyl-L-lysyl-D-alanyl-D-alanine <=> Undecaprenyl-diphospho-N-acetylmuramoyl-(N-acetylglucosamine)-L-alanyl-D-isoglutaminyl-L-lysyl-D-alanyl-D-alanine. ATP + Undecaprenyl-diphospho-N-acetylmuramoyl-(N-acetylglucosamine)-L-alanyl-gamma-D-glutamyl-L-lysyl-D-alanyl-D-alanine + Ammonia <=> ADP + Orthophosphate + Undecaprenyl-diphospho-N-acetylmuramoyl-(N-acetylglucosamine)-L-alanyl-D-isoglutaminyl-L-lysyl-D-alanyl-D-alanine (R05030, EC 6.3.5.13). Catalysed by lipid II isoglutaminyl synthase (glutamine-hydrolysing): C629_01560; lipid II isoglutaminyl synthase (glutamine-hydrolysing): C629_01565.
XTP <=> Xanthosine 5'-phosphate. XTP + H2O <=> Xanthosine 5'-phosphate + Diphosphate (R02720, EC 3.6.1.66). Catalysed by XTP/dITP diphosphohydrolase: C629_12325.
Pantetheine <=> Pantetheine 4'-phosphate. ATP + Pantetheine <=> ADP + Pantetheine 4'-phosphate (R02971, EC 2.7.1.33). Catalysed by type I pantothenate kinase: C629_05785.
3-Mercaptolactate <=> Mercaptopyruvate. 3-Mercaptolactate + NAD+ <=> Mercaptopyruvate + NADH + H+ (R03104, EC 1.1.1.27). Catalysed by L-lactate dehydrogenase: ldh.
UDP-N-acetylmuramoyl-L-alanine <=> UDP-N-acetylmuramate. ATP + UDP-N-acetylmuramate + L-Alanine <=> ADP + Orthophosphate + UDP-N-acetylmuramoyl-L-alanine (R03193, EC 6.3.2.8). Catalysed by UDP-N-acetylmuramate--alanine ligase: murC (C629_10450).
O-Acetyl-L-homoserine <=> L-Cystathionine. O-Acetyl-L-homoserine + L-Cysteine <=> L-Cystathionine + Acetate (R03217, EC 2.5.1.48). Catalysed by cystathionine gamma-synthase: C629_12000.
4-Trimethylammoniobutanal <=> 4-Trimethylammoniobutanoate. 4-Trimethylammoniobutanal + NAD+ + H2O <=> 4-Trimethylammoniobutanoate + NADH + H+ (R03283, EC 1.2.1.3). Catalysed by aldehyde dehydrogenase (NAD+): C629_00790, C629_00820, C629_03350, C629_11910, C629_13120.
2-Carboxy-2,5-dihydro-5-oxofuran-2-acetate <=> 3-Carboxy-cis,cis-muconate (R03307, EC 5.5.1.2). Catalysed by 3-carboxy-cis,cis-muconate cycloisomerase: C629_11645.
3-Carboxy-cis,cis-muconate <=> 3,4-Dihydroxybenzoate. 3,4-Dihydroxybenzoate + Oxygen <=> 3-Carboxy-cis,cis-muconate (R01631, EC 1.13.11.3). Catalysed by protocatechuate 3,4-dioxygenase, alpha subunit: C629_11650; protocatechuate 3,4-dioxygenase, beta subunit: C629_11655.
2-Carboxy-2,5-dihydro-5-oxofuran-2-acetate <=> 2-Oxo-2,3-dihydrofuran-5-acetate. 2-Carboxy-2,5-dihydro-5-oxofuran-2-acetate <=> 2-Oxo-2,3-dihydrofuran-5-acetate + CO2 (R03470, EC 4.1.1.44). Catalysed by 4-carboxymuconolactone decarboxylase: C629_11640.
Carbamate <=> Carbamoyl phosphate. ATP + Carbamate <=> ADP + Carbamoyl phosphate (R01395, EC 6.3.5.5). Catalysed by carbamoyl-phosphate synthase large subunit: carB; carbamoyl-phosphate synthase small subunit: C629_08815.
D-Allose 6-phosphate <=> D-Allulose 6-phosphate (R09030, EC 5.3.1.6). Catalysed by ribose 5-phosphate isomerase B: C629_11850.
L-Selenocysteine <=> L-Alanine + Hydrogen selenide. L-Selenocysteine + Reduced acceptor <=> Hydrogen selenide + L-Alanine + Acceptor (R03599, EC 4.4.1.16). Catalysed by cysteine desulfurase / selenocysteine lyase: C629_08585.
Phylloquinone <=> Phylloquinol. Phylloquinone + NADH + H+ <=> Phylloquinol + NAD+ (R03816, EC 1.6.5.2). Catalysed by NAD(P)H dehydrogenase (quinone): C629_07680.
Glutaminyl-tRNA <=> L-Glutamyl-tRNA(Gln). Glutaminyl-tRNA + L-Glutamate + Orthophosphate + ADP <=> L-Glutamyl-tRNA(Gln) + L-Glutamine + ATP + H2O (R03905, EC 6.3.5.7). Catalysed by aspartyl-tRNA(Asn)/glutamyl-tRNA(Gln) amidotransferase subunit A: gatA (C629_07055), C629_14570; aspartyl-tRNA(Asn)/glutamyl-tRNA(Gln) amidotransferase subunit B: gatB (C629_07115); aspartyl-tRNA(Asn)/glutamyl-tRNA(Gln) amidotransferase subunit C: gatC (C629_07050).
4-Hydroxyphenylethanol <=> 4-Hydroxyphenylacetaldehyde. 4-Hydroxyphenylethanol + NAD+ <=> 4-Hydroxyphenylacetaldehyde + NADH + H+ (R04304, EC 1.1.1.90). Catalysed by aryl-alcohol dehydrogenase: C629_11905, C629_12110.
GM3 <=> Lactosylceramide. Lactosylceramide + N-Acetylneuraminate <=> GM3 + H2O (R03491, EC 3.2.1.18). Catalysed by sialidase-1: C629_08565.
Phenylpropanoate <=> cis-3-(Carboxy-ethyl)-3,5-cyclo-hexadiene-1,2-diol. Phenylpropanoate + Oxygen + NADH + H+ <=> cis-3-(Carboxy-ethyl)-3,5-cyclo-hexadiene-1,2-diol + NAD+ (R06782, EC 1.14.12.19). Catalysed by 3-phenylpropionate/trans-cinnamate dioxygenase ferredoxin reductase component: C629_00740, C629_03360, C629_06155, C629_13305.
5-Hydroxyindoleacetaldehyde <=> 5-Hydroxyindoleacetate. 5-Hydroxyindoleacetaldehyde + NAD+ + H2O <=> 5-Hydroxyindoleacetate + H+ + NADH (R04903, EC 1.2.1.3). Catalysed by aldehyde dehydrogenase (NAD+): C629_00790, C629_00820, C629_03350, C629_11910, C629_13120.
L-Selenocysteine <=> L-Selenocystathionine. O-Phosphorylhomoserine + L-Selenocysteine <=> L-Selenocystathionine + Orthophosphate (R04944, EC 2.5.1.48). Catalysed by cystathionine gamma-synthase: C629_12000.
L-Selenocystathionine <=> Selenohomocysteine. L-Selenocystathionine + H2O <=> Selenohomocysteine + Ammonia + Pyruvate (R04941, EC 4.4.1.13). Catalysed by cysteine-S-conjugate beta-lyase: C629_11170.
Selenohomocysteine <=> L-Selenomethionine. Selenohomocysteine + 5-Methyltetrahydropteroyltri-L-glutamate <=> L-Selenomethionine + Tetrahydropteroyltri-L-glutamate (R09365, EC 2.1.1.13, 2.1.1.14). Catalysed by 5-methyltetrahydrofolate--homocysteine methyltransferase: C629_08345; 5-methyltetrahydropteroyltriglutamate--homocysteine methyltransferase: C629_06535, C629_10305.
L-Selenomethionine <=> Selenomethionyl-tRNA(Met). ATP + L-Selenomethionine + tRNA(Met) <=> AMP + Diphosphate + Selenomethionyl-tRNA(Met) (R04773, EC 6.1.1.10). Catalysed by methionyl-tRNA synthetase: C629_05375.
L-Selenocysteine <=> L-Selenocystathionine. O-Succinyl-L-homoserine + L-Selenocysteine <=> L-Selenocystathionine + Succinate (R04946, EC 2.5.1.48). Catalysed by cystathionine gamma-synthase: C629_12000.
trans-3-Chloroacrylic acid <=> trans-3-Chloroallyl aldehyde. trans-3-Chloroallyl aldehyde + H2O <=> trans-3-Chloroacrylic acid + 2 H+ (R05237, EC 1.2.1.3). Catalysed by aldehyde dehydrogenase (NAD+): C629_00790, C629_00820, C629_03350, C629_11910, C629_13120.
trans-3-Chloroallyl aldehyde <=> trans-3-Chloro-2-propene-1-ol. trans-3-Chloro-2-propene-1-ol + NAD+ <=> trans-3-Chloroallyl aldehyde + NADH + H+ (R05233, EC 1.1.1.1). Catalysed by S-(hydroxymethyl)glutathione dehydrogenase / alcohol dehydrogenase: C629_00825; alcohol dehydrogenase, propanol-preferring: C629_13735.
cis-3-Chloroacrylic acid <=> cis-3-Chloroallyl aldehyde. cis-3-Chloroallyl aldehyde + H2O <=> cis-3-Chloroacrylic acid + 2 H+ (R05238, EC 1.2.1.3). Catalysed by aldehyde dehydrogenase (NAD+): C629_00790, C629_00820, C629_03350, C629_11910, C629_13120.
cis-3-Chloroallyl aldehyde <=> cis-3-Chloro-2-propene-1-ol. cis-3-Chloro-2-propene-1-ol + NAD+ <=> cis-3-Chloroallyl aldehyde + NADH + H+ (R05234, EC 1.1.1.1). Catalysed by S-(hydroxymethyl)glutathione dehydrogenase / alcohol dehydrogenase: C629_00825; alcohol dehydrogenase, propanol-preferring: C629_13735.
Chloroacetic acid <=> Chloroacetaldehyde. Chloroacetaldehyde + NAD+ + H2O <=> Chloroacetic acid + NADH + H+ (R05286, EC 1.2.1.3). Catalysed by aldehyde dehydrogenase (NAD+): C629_00790, C629_00820, C629_03350, C629_11910, C629_13120.
2-Chloromaleylacetate <=> 2-Maleylacetate. 2-Chloromaleylacetate + NADH <=> 2-Maleylacetate + NAD+ + Cl- (R05355, EC 1.3.1.32). Catalysed by maleylacetate reductase: C629_06620, C629_15005.
4-Chlorocatechol <=> 5-Chloro-2-hydroxymuconic semialdehyde. 4-Chlorocatechol + Oxygen <=> 5-Chloro-2-hydroxymuconic semialdehyde (R05406, EC 1.13.11.2). Catalysed by catechol 2,3-dioxygenase: C629_10105.
(R,R)-Tartaric acid <=> 2-Hydroxy-3-oxosuccinate. (R,R)-Tartaric acid + NAD+ <=> 2-Hydroxy-3-oxosuccinate + NADH + H+ (R06180, EC 1.1.1.93). Catalysed by tartrate dehydrogenase/decarboxylase / D-malate dehydrogenase: C629_09145.
(R)-Lipoate <=> Lipoyl-AMP. ATP + (R)-Lipoate <=> Diphosphate + Lipoyl-AMP (R07770, EC 6.3.1.20). Catalysed by lipoate---protein ligase: C629_06150.
2-Fluorobenzoate <=> 2-Fluorocyclohexadiene-cis,cis-1,2-diol-1-carboxylate. 2-Fluorobenzoate + NADH + H+ + Oxygen <=> 2-Fluorocyclohexadiene-cis,cis-1,2-diol-1-carboxylate + NAD+ (R08100, EC 1.14.12.10). Catalysed by benzoate/toluate 1,2-dioxygenase subunit alpha: C629_11680; benzoate/toluate 1,2-dioxygenase subunit beta: C629_11685; benzoate/toluate 1,2-dioxygenase reductase component: C629_11690.
3-Fluorobenzoate <=> 5-Fluorocyclohexadiene-cis,cis-1,2-diol-1-carboxylate. 3-Fluorobenzoate + NADH + H+ + Oxygen <=> 5-Fluorocyclohexadiene-cis,cis-1,2-diol-1-carboxylate + NAD+ (R08109, EC 1.14.12.10). Catalysed by benzoate/toluate 1,2-dioxygenase subunit alpha: C629_11680; benzoate/toluate 1,2-dioxygenase subunit beta: C629_11685; benzoate/toluate 1,2-dioxygenase reductase component: C629_11690.
5-Fluorocyclohexadiene-cis,cis-1,2-diol-1-carboxylate <=> 4-Fluorocatechol. 5-Fluorocyclohexadiene-cis,cis-1,2-diol-1-carboxylate + NAD+ <=> 4-Fluorocatechol + NADH + CO2 + H+ (R08112, EC 1.3.1.25). Catalysed by dihydroxycyclohexadiene carboxylate dehydrogenase: benD.
4-Fluorocatechol <=> 3-Fluoro-cis,cis-muconate. 4-Fluorocatechol + Oxygen <=> 3-Fluoro-cis,cis-muconate (R08115, EC 1.13.11.1). Catalysed by catechol 1,2-dioxygenase: C629_11675.
3-Fluoro-cis,cis-muconate <=> 4-Fluoromuconolactone (R08116, EC 5.5.1.1). Catalysed by muconate cycloisomerase: C629_11670.
4-Fluorobenzoate <=> 4-Fluorocyclohexadiene-cis,cis-1,2-diol-1-carboxylate. 4-Fluorobenzoate + NADH + H+ + Oxygen <=> 4-Fluorocyclohexadiene-cis,cis-1,2-diol-1-carboxylate + NAD+ (R08110, EC 1.14.12.10). Catalysed by benzoate/toluate 1,2-dioxygenase subunit alpha: C629_11680; benzoate/toluate 1,2-dioxygenase subunit beta: C629_11685; benzoate/toluate 1,2-dioxygenase reductase component: C629_11690.
4-Fluorocyclohexadiene-cis,cis-1,2-diol-1-carboxylate <=> 4-Fluorocatechol. 4-Fluorocyclohexadiene-cis,cis-1,2-diol-1-carboxylate + NAD+ <=> 4-Fluorocatechol + NADH + CO2 + H+ (R08113, EC 1.3.1.25). Catalysed by dihydroxycyclohexadiene carboxylate dehydrogenase: benD.
1D-chiro-Inositol <=> 1-Keto-D-chiro-inositol. 1D-chiro-Inositol + NAD+ <=> 1-Keto-D-chiro-inositol + NADH + H+ (R09951, EC 1.1.1.369). Catalysed by myo-inositol 2-dehydrogenase / D-chiro-inositol 1-dehydrogenase: C629_01155, C629_10215, C629_15030, C629_15035.
Linamarin <=> Acetone cyanohydrin. Linamarin + H2O <=> Acetone cyanohydrin + beta-D-Glucose (R10040, EC 3.2.1.21). Catalysed by beta-glucosidase: C629_01965.
(S)-2-Aminobutanoate <=> 2-Oxobutanoate. (S)-2-Aminobutanoate + 2-Oxoglutarate <=> 2-Oxobutanoate + L-Glutamate (R10991, EC 2.6.1.42). Catalysed by branched-chain amino acid aminotransferase: C629_10680.
(R)-Lipoate <=> Enzyme N6-(lipoyl)lysine. ATP + (R)-Lipoate + [Lipoyl-carrier protein]-L-lysine <=> Protein N6-(lipoyl)lysine + AMP + Diphosphate (R11143, EC 6.3.1.20). Catalysed by lipoate---protein ligase: C629_06150.
(R)-Lipoate <=> Lipoylprotein. ATP + (R)-Lipoate + Glycine cleavage system H <=> Lipoylprotein + AMP + Diphosphate (R12433, EC 6.3.1.20). Catalysed by lipoate---protein ligase: C629_06150.
Dihydrolipoate <=> Dihydrolipoyl-AMP. ATP + Dihydrolipoate <=> Dihydrolipoyl-AMP + Diphosphate (R12434). Catalysed by lipoate---protein ligase: C629_06150.
Daidzin <=> Daidzein. Daidzin + H2O <=> Daidzein + beta-D-Glucose (R13051, EC 3.2.1.21). Catalysed by beta-glucosidase: C629_01965.

Other genes on the map:
C629_06855: F0F1 ATP synthase subunit A [K02108]
C629_06865: F0F1 ATP synthase subunit B [K02109]
C629_06860: F0F1 ATP synthase subunit C [K02110]
C629_06875: F0F1 ATP synthase subunit alpha [K02111; EC 7.1.2.2, 7.2.2.1]
C629_06885: F0F1 ATP synthase subunit beta [K02112; EC 7.1.2.2, 7.2.2.1]
C629_06870: F0F1 ATP synthase subunit delta [K02113]
atpC (C629_06890): F0F1 ATP synthase subunit epsilon [K02114]
C629_06880: F0F1 ATP synthase subunit gamma [K02115]
C629_12410: cytochrome C oxidase subunit I [K02274; EC 7.1.1.9]
C629_10640: cytochrome C oxidase subunit II [K02275; EC 7.1.1.9]
C629_10625: cytochrome C oxidase subunit III [K02276; EC 7.1.1.9]
C629_13005: glucosamine-6-phosphate isomerase [K02564; EC 3.5.99.6]
C629_10485: hypothetical protein [K03587; EC 3.4.16.4]
C629_11580: hypothetical protein [K03862; EC 1.14.13.82]
C629_11585: hypothetical protein [K03863]
C629_08130: NADH dehydrogenase [K03885; EC 1.6.5.9]
C629_10620: cytochrome C1 [K03889; EC 7.1.1.8]
C629_10615: hypothetical protein [K03890; EC 7.1.1.8]
C629_10610: hypothetical protein [K03891; EC 7.1.1.8]
C629_00295: D-alanyl-D-alanine carboxypeptidase [K05364]
C629_04220: D-alanyl-D-alanine carboxypeptidase [K07258; EC 3.4.16.4]
C629_13255: D-alanyl-D-alanine carboxypeptidase [K07259; EC 3.4.16.4, 3.4.21.-]
C629_01290: arabinofuranosyl transferase A [K13686; EC 2.4.2.46]
C629_14125: hypothetical protein [K13687; EC 2.4.2.-]
C629_10635: hypothetical protein [K27109; EC 7.1.1.9]

Modules complete in this genome:
Lysine biosynthesis, DAP dehydrogenase pathway, aspartate => lysine (M00526)
Valine/isoleucine biosynthesis, pyruvate => valine / 2-oxobutanoate => isoleucine (M00019)
Serine biosynthesis, glycerate-3P => serine (M00020)
Cysteine biosynthesis, serine => cysteine (M00021)
Shikimate pathway, phosphoenolpyruvate + erythrose-4P => chorismate (M00022)
Tryptophan biosynthesis, chorismate => tryptophan (M00023)
Tetrahydrofolate biosynthesis, GTP => THF (M00126)
C10-C20 isoprenoid biosynthesis, bacteria (M00364)
C10-C20 isoprenoid biosynthesis, archaea (M00365)
Histidine biosynthesis, PRPP => histidine (M00026)
Ornithine biosynthesis, glutamate => ornithine (M00028)
De novo purine biosynthesis, PRPP + glutamine => IMP (M00048)
Adenine ribonucleotide biosynthesis, IMP => ADP,ATP (M00049)
Guanine ribonucleotide biosynthesis, IMP => GDP,GTP (M00050)
Pyrimidine ribonucleotide biosynthesis, UMP => UDP/UTP,CDP/CTP (M00052)
Deoxyribonucleotide biosynthesis, ADP/GDP/CDP/UDP => dATP/dGTP/dCTP/dUTP (M00053)
beta-Oxidation, acyl-CoA synthesis (M00086)
Citrate cycle, first carbon oxidation, oxaloacetate => 2-oxoglutarate (M00010)
Citrate cycle, second carbon oxidation, 2-oxoglutarate => oxaloacetate (M00011)
Glyoxylate cycle (M00012)
Glycolysis, core module involving three-carbon compounds (M00002)
Gluconeogenesis, oxaloacetate => fructose-6P (M00003)
Pentose phosphate pathway (Pentose phosphate cycle) (M00004)
PRPP biosynthesis, ribose-5P => PRPP (M00005)
Pentose phosphate pathway, oxidative phase, glucose-6P => ribulose-5P (M00006)
Glycolysis (Embden-Meyerhof pathway), glucose => pyruvate (M00001)
NAD biosynthesis, aspartate => quinolinate => NAD (M00115)
Pantothenate biosynthesis, valine/L-aspartate => pantothenate (M00119)
Pentose phosphate pathway, non-oxidative phase, fructose-6P => ribose-5P (M00007)
Citrate cycle (TCA cycle, Krebs cycle) (M00009)
Proline biosynthesis, glutamate => proline (M00015)
Lysine biosynthesis, succinyl-DAP pathway, aspartate => lysine (M00016)
Methionine biosynthesis, aspartate => homoserine => methionine (M00017)
Threonine biosynthesis, aspartate => homoserine => threonine (M00018)
Coenzyme A biosynthesis, pantothenate => CoA (M00120)
C5 isoprenoid biosynthesis, non-mevalonate pathway (M00096)
Propanoyl-CoA metabolism, propanoyl-CoA => succinyl-CoA (M00741)
Cytochrome bc1 complex respiratory unit (M00151)
Cytochrome c oxidase, prokaryotes (M00155)
UDP-Glc biosynthesis, Glc => UDP-Glc (M00549)
Benzoate degradation, benzoate => catechol / methylbenzoate => methylcatechol (M00551)
Catechol ortho-cleavage, catechol => 3-oxoadipate (M00568)
Isoleucine biosynthesis, threonine => 2-oxobutanoate => isoleucine (M00570)
F-type ATPase, prokaryotes and chloroplasts (M00157)
Phosphate acetyltransferase-acetate kinase pathway, acetyl-CoA => acetate (M00579)
Leucine biosynthesis, 2-oxoisovalerate => 2-oxoisocaproate (M00432)
Fatty acid biosynthesis, elongation (M00083)
CAM (Crassulacean acid metabolism), dark (M00168)
Pyruvate oxidation, pyruvate => acetyl-CoA (M00307)
Arginine biosynthesis, ornithine => arginine (M00844)
dTDP-L-Rha biosynthesis, Glc-1P => dTDP-L-Rha (M00793)
Lipoic acid biosynthesis, plants and bacteria, octanoyl-ACP => dihydrolipoyl-E2/H (M00881)
Pyrimidine deoxyribonucleotide biosynthesis, UDP => dTTP (M00938)
Proline degradation, proline => glutamate (M00970)
Heme biosynthesis, bacteria, glutamyl-tRNA => coproporphyrin III => heme (M00926)
UDP-GlcNAc biosynthesis, prokaryotes, Fru-6P => UDP-GlcNAc (M00909)
Pyridoxal phosphate biosynthesis, R5P + glyceraldehyde-3P + glutamine => pyridoxal-P (M00916)
Thiamine salvage pathway, HMP/HET => TMP (M00899)
UDP-MurNAc biosynthesis, Fru-6P => UDP-MurNAc (M00995)
Galactofuranan biosynthesis, decaprenyl phosphate + UDP-GlcNAc (+ dTDP-Rha/UDP-Galf) => GL-5 (M00888)
Mycolic acid biosynthesis, meromycolic acid + alpha-carboxyacyl-CoA + trehalose => TMM => TDM/mAGP/GMM (M00887)
UDP-Galf biosynthesis, UDP-Glc => UDP-Galf (M01004)
Methylcitrate cycle (M00982)
GDP-Man biosynthesis, Fru-6P => GDP-Man (M01000)

Related pathways:
Glycolysis / Gluconeogenesis; Citrate cycle (TCA cycle); Pentose phosphate pathway; Pentose and glucuronate interconversions; Fructose and mannose metabolism; Galactose metabolism; Ascorbate and aldarate metabolism; Fatty acid biosynthesis; Fatty acid degradation; Ubiquinone and other terpenoid-quinone biosynthesis; Oxidative phosphorylation; Arginine biosynthesis; Purine metabolism; Pyrimidine metabolism; Alanine, aspartate and glutamate metabolism; Glycine, serine and threonine metabolism; Monobactam biosynthesis; Cysteine and methionine metabolism; Valine, leucine and isoleucine degradation; Valine, leucine and isoleucine biosynthesis; Lysine biosynthesis; Lysine degradation; Arginine and proline metabolism; Carbapenem biosynthesis; Histidine metabolism; Tyrosine metabolism; Phenylalanine metabolism; Chlorocyclohexane and chlorobenzene degradation; Benzoate degradation; Fluorobenzoate degradation; Tryptophan metabolism; Phenylalanine, tyrosine and tryptophan biosynthesis; Novobiocin biosynthesis; beta-Alanine metabolism; Taurine and hypotaurine metabolism; Selenocompound metabolism; Cyanoamino acid metabolism; D-Amino acid metabolism; Glutathione metabolism; Starch and sucrose metabolism; Other glycan degradation; Other types of O-glycan biosynthesis; Mannose type O-glycan biosynthesis; Amino sugar and nucleotide sugar metabolism; Streptomycin biosynthesis; Polyketide sugar unit biosynthesis; Acarbose and validamycin biosynthesis; O-Antigen nucleotide sugar biosynthesis; O-Antigen repeat unit biosynthesis; Exopolysaccharide biosynthesis; Peptidoglycan biosynthesis; Teichoic acid biosynthesis; Glycerolipid metabolism; Inositol phosphate metabolism; Glycerophospholipid metabolism; Sphingolipid metabolism; Pyruvate metabolism; Xylene degradation; Toluene degradation; Chloroalkane and chloroalkene degradation; Naphthalene degradation; Aminobenzoate degradation; Glyoxylate and dicarboxylate metabolism; Propanoate metabolism; Butanoate metabolism; C5-Branched dibasic acid metabolism; One carbon pool by folate; Methane metabolism; Carbon fixation by Calvin cycle; Other carbon fixation pathways; Thiamine metabolism; Riboflavin metabolism; Vitamin B6 metabolism; Nicotinate and nicotinamide metabolism; Pantothenate and CoA biosynthesis; Biotin metabolism; Lipoic acid metabolism; Folate biosynthesis; Porphyrin metabolism; Terpenoid backbone biosynthesis; Nitrogen metabolism; Sulfur metabolism; Degradation of flavonoids; Biosynthesis of various antibiotics; Biosynthesis of various plant secondary metabolites
